Transport, Inner Membrane in Olsenella uli DSM 7084
Subsystem of EMBL GEMs Olsenella uli DSM 7084, a genome-scale metabolic model of Olsenella uli DSM 7084. It holds 64 reactions and 36 genes.
The model file names no subsystems; reactions are grouped by the subsystem or pathway that their identifiers have in BiGG, VMH, KEGG or MetaCyc, so a group may be only a fragment of its pathway.

- 2-tetradecanoyl-sn-glycerol 3-phosphate [periplasm] => 2-tetradecanoyl-sn-glycerol 3-phosphate [cytosol]. 2-Acyl-sn-glycero-3-phosphatidate (n-C14:0) transporter via facilitated diffusion (periplasm), no gene assigned.
- 2-octadecanoyl-sn-glycerol 3-phosphate [periplasm] => 2-octadecanoyl-sn-glycerol 3-phosphate [cytosol]. 2-Acyl-sn-glycero-3-phosphatidate (n-C18:0) transporter via facilitated diffusion (periplasm), no gene assigned.
- 2-octadec-11-enoyl-sn-glycerol 3-phosphate [periplasm] => 2-octadec-11-enoyl-sn-glycerol 3-phosphate [cytosol]. 2-Acyl-sn-glycero-3-phosphatidate (n-C18:1) transporter via facilitated diffusion (periplasm), no gene assigned.
- 2-Acyl-sn-glycero-3-phosphoethanolamine (n-C12:0) [periplasm] => 2-Acyl-sn-glycero-3-phosphoethanolamine (n-C12:0) [cytosol]. 2-Acyl-sn-glycero-3-phosphoethanolamine (n-C12:0) transporter via facilitated diffusion (periplasm), no gene assigned.
- 2-Acyl-sn-glycero-3-phosphoethanolamine (n-C14:0) [periplasm] => 2-Acyl-sn-glycero-3-phosphoethanolamine (n-C14:0) [cytosol]. 2-Acyl-sn-glycero-3-phosphoethanolamine (n-C14:0) transporter via facilitated diffusion (periplasm), no gene assigned.
- 2-Acyl-sn-glycero-3-phosphoethanolamine (n-C14:1) [periplasm] => 2-Acyl-sn-glycero-3-phosphoethanolamine (n-C14:1) [cytosol]. 2-Acyl-sn-glycero-3-phosphoethanolamine (n-C14:1) transporter via facilitated diffusion (periplasm), no gene assigned.
- 2-Acyl-sn-glycero-3-phosphoethanolamine (n-C16:0) [periplasm] => 2-Acyl-sn-glycero-3-phosphoethanolamine (n-C16:0) [cytosol]. 2-Acyl-sn-glycero-3-phosphoethanolamine (n-C16:0) transporter via facilitated diffusion (periplasm), no gene assigned.
- 2-Acyl-sn-glycero-3-phosphoethanolamine (n-C16:1) [periplasm] => 2-Acyl-sn-glycero-3-phosphoethanolamine (n-C16:1) [cytosol]. 2-Acyl-sn-glycero-3-phosphoethanolamine (n-C16:1) transporter via facilitated diffusion (periplasm), no gene assigned.
- 2-Acyl-sn-glycero-3-phosphoethanolamine (n-C18:1) [periplasm] => 2-Acyl-sn-glycero-3-phosphoethanolamine (n-C18:1) [cytosol]. 2-Acyl-sn-glycero-3-phosphoethanolamine (n-C18:1) transporter via facilitated diffusion (periplasm), no gene assigned.
- 2-Acyl-sn-glycero-3-phosphoglycerol (n-C18:0) [periplasm] => 2-Acyl-sn-glycero-3-phosphoglycerol (n-C18:0) [cytosol]. 2-Acyl-sn-glycero-3-phosphoglycerol (n-C18:0) transporter via facilitated diffusion (periplasm), no gene assigned.
- H+ [periplasm] + 4-Hydroxyphenylacetate [periplasm] => H+ [cytosol] + 4-Hydroxyphenylacetate [cytosol]. 4 hydroxyphenylacetate transport in via proton symport periplasm, encoded by OLSU_RS02105.
- Phosphoenolpyruvate [cytosol] + N-Acetyl-D-glucosamine [periplasm] => N-Acetyl-D-glucosamine 6-phosphate [cytosol] + Pyruvate [cytosol]. N-Acetyl-D-glucosamine transport via PEP:Pyr PTS  (periplasm), encoded by OLSU_RS03615 and WP_041548861.1.
- Phosphoenolpyruvate [cytosol] + N-Acetyl-D-mannosamine [periplasm] => N-Acetyl-D-mannosamine 6-phosphate [cytosol] + Pyruvate [cytosol]. N-acetyl-D-mannosamine transport via PTS  (periplasm), encoded by (OLSU_RS03615 and OLSU_RS05610 and OLSU_RS05615 and OLSU_RS05620) or (OLSU_RS03615 and ptsP and OLSU_RS05610 and OLSU_RS05615 and OLSU_RS05620).
- Adenine [periplasm] + H+ [periplasm] <=> Adenine [cytosol] + H+ [cytosol]. Adenine transport via proton symport (reversible) (periplasm), encoded by OLSU_RS04740.
- ATP [cytosol] + H2O [cytosol] + D-Alanyl-D-alanine [periplasm] => ADP [cytosol] + D-Alanyl-D-alanine [cytosol] + H+ [cytosol] + Phosphate [cytosol]. D-alanyl-D-alanine (DalaDala) transport via ABC system (periplasm), encoded by OLSU_RS06330 and OLSU_RS06340 and OLSU_RS06620 and OLSU_RS06630 and WP_041549455.1.
- ATP [cytosol] + H2O [cytosol] + Calcium [periplasm] => ADP [cytosol] + Calcium [cytosol] + H+ [cytosol] + Phosphate [cytosol]. Calcium transport via ABC system (periplasm) (EC 3.6.3.8), encoded by OLSU_RS04255.
- ATP [cytosol] + H2O [cytosol] + Cys-Gly [periplasm] => ADP [cytosol] + Cys-Gly [cytosol] + H+ [cytosol] + Phosphate [cytosol]. L-Cysteinylglycine (Cys-Gly) transport via ABC system (periplasm), encoded by OLSU_RS06330 and OLSU_RS06340 and OLSU_RS06620 and OLSU_RS06630 and WP_041549455.1.
- L-Cysteine [cytosol] => L-Cysteine [periplasm]. L-cysteine export via facilitated transport, encoded by OLSU_RS01820.
- D-Alanine [periplasm] + H+ [periplasm] => D-Alanine [cytosol] + H+ [cytosol]. D-alanine transport in via proton symport (periplasm), no gene assigned.
- H+ [periplasm] + D Arabinose [cytosol] => H+ [cytosol] + D Arabinose [periplasm]. D-arabinose transport via proton antiport (periplasm), encoded by OLSU_RS02155.
- GTP [cytosol] + H2O [cytosol] + Fe2+ [periplasm] => Fe2+ [cytosol] + GDP [cytosol] + H+ [cytosol] + Phosphate [cytosol]. Iron (II) transport via ABC system (GTP) (periplasm), encoded by yihA.
- GTP [cytosol] + H2O [cytosol] + Fe3+ [periplasm] => Fe3+ [cytosol] + GDP [cytosol] + H+ [cytosol] + Phosphate [cytosol]. Iron (III) transport via ABC system (GTP) (periplasm), encoded by yihA.
- ATP [cytosol] + Enterochelin [cytosol] + H2O [cytosol] => ADP [cytosol] + H+ [cytosol] + Phosphate [cytosol] + Enterochelin [periplasm]. Enterochelin transport2 via ABC system periplasm, encoded by OLSU_RS06845.
- Fructoselysine [periplasm] + H+ [periplasm] => Fructoselysine [cytosol] + H+ [cytosol]. Fructoselysine transport via proton symport (periplasm), encoded by OLSU_RS07055.
- Phosphoenolpyruvate [cytosol] + D-Fructose [periplasm] => D-Fructose 6-phosphate [cytosol] + Pyruvate [cytosol]. Fructose transport via PEP:Pyr PTS (f6p generating) (periplasm), encoded by (OLSU_RS03615 and OLSU_RS05610 and OLSU_RS05615 and OLSU_RS05620) or (OLSU_RS03615 and ptsP and OLSU_RS05610 and OLSU_RS05615 and OLSU_RS05620).
- ATP [cytosol] + H2O [cytosol] + Glycerophosphoglycerol [periplasm] => ADP [cytosol] + Glycerophosphoglycerol [cytosol] + H+ [cytosol] + Phosphate [cytosol]. Sn-glycerol-3-phosphoglycerol transport via ABC system (periplasm), no gene assigned.
- Phosphoenolpyruvate [cytosol] + D-Glucose [periplasm] => D-Glucose 6-phosphate [cytosol] + Pyruvate [cytosol]. D-glucose transport via PEP:Pyr PTS (periplasm), encoded by (OLSU_RS03615 and OLSU_RS05610 and OLSU_RS05615 and OLSU_RS05620) or (OLSU_RS03615 and ptsP and OLSU_RS05610 and OLSU_RS05615 and OLSU_RS05620).
- Phosphate [cytosol] + Glycerol 3-phosphate [periplasm] => Glycerol 3-phosphate [cytosol] + Phosphate [periplasm]. Glycerol-3-phosphate : phosphate antiporter (periplasm), no gene assigned.
- Glycerol [cytosol] <=> Glycerol [periplasm]. Glycerol transport via channel (periplasm), spontaneous (no gene).
- H2O [periplasm] <=> H2O [cytosol]. H2O transport via diffusion (periplasm), spontaneous (no gene).
- H+ [periplasm] + L-Isoleucine [periplasm] <=> H+ [cytosol] + L-Isoleucine [cytosol]. L-isoleucine reversible transport via proton symport (periplasm), encoded by brnQ.
- H+ [periplasm] + L-Leucine [periplasm] <=> H+ [cytosol] + L-Leucine [cytosol]. L-leucine reversible transport via proton symport (periplasm), encoded by brnQ.
- ATP [cytosol] + H2O [cytosol] + L-Lysine [periplasm] => ADP [cytosol] + H+ [cytosol] + L-Lysine [cytosol] + Phosphate [cytosol]. L-lysine transport via ABC system (periplasm) (EC 3.6.3.21), encoded by WP_013251632.1 and WP_081439290.1.
- H+ [periplasm] + Mn2+ [periplasm] => H+ [cytosol] + Mn2+ [cytosol]. Manganese (Mn+2) transport in via proton symport (periplasm), encoded by OLSU_RS01225 and OLSU_RS01230 and WP_013251123.1.
- ATP [cytosol] + H2O [cytosol] + 1,2-ditetradecanoyl-sn-glycerol 3-phosphate [cytosol] => ADP [cytosol] + H+ [cytosol] + Phosphate [cytosol] + 1,2-ditetradecanoyl-sn-glycerol 3-phosphate [periplasm]. Phosphatidate transport via ABC system (n-C14:0, periplasm), encoded by OLSU_RS04640 or OLSU_RS06840.
- ATP [cytosol] + H2O [cytosol] + 1,2-dioctadecanoyl-sn-glycerol 3-phosphate [cytosol] => ADP [cytosol] + H+ [cytosol] + Phosphate [cytosol] + 1,2-dioctadecanoyl-sn-glycerol 3-phosphate [periplasm]. Phosphatidate transport via ABC system (n-C18:0, periplasm), encoded by OLSU_RS04640 or OLSU_RS06840.
- ATP [cytosol] + H2O [cytosol] + 1,2-dioctadec-11-enoyl-sn-glycerol 3-phosphate [cytosol] => ADP [cytosol] + H+ [cytosol] + Phosphate [cytosol] + 1,2-dioctadec-11-enoyl-sn-glycerol 3-phosphate [periplasm]. Phosphatidate transport via ABC system (n-C18:1, periplasm), encoded by OLSU_RS04640 or OLSU_RS06840.
- ATP [cytosol] + H2O [cytosol] + Phosphatidylethanolamine (didodecanoyl, n-C12:0) [cytosol] => ADP [cytosol] + H+ [cytosol] + Phosphate [cytosol] + Phosphatidylethanolamine (didodecanoyl, n-C12:0) [periplasm]. Phosphatidylethanolamine transport via ABC system (n-C12:0, periplasm), encoded by OLSU_RS04640 or OLSU_RS06840.
- ATP [cytosol] + H2O [cytosol] + Phosphatidylethanolamine (ditetradecanoyl, n-C14:0) [cytosol] => ADP [cytosol] + H+ [cytosol] + Phosphate [cytosol] + Phosphatidylethanolamine (ditetradecanoyl, n-C14:0) [periplasm]. Phosphatidylethanolamine transport via ABC system (n-C14:0, periplasm), encoded by OLSU_RS04640 or OLSU_RS06840.
- ATP [cytosol] + H2O [cytosol] + Phosphatidylethanolamine (ditetradec-7-enoyl, n-C14:1) [cytosol] => ADP [cytosol] + H+ [cytosol] + Phosphate [cytosol] + Phosphatidylethanolamine (ditetradec-7-enoyl, n-C14:1) [periplasm]. Phosphatidylethanolamine transport via ABC system (n-C14:1, periplasm), encoded by OLSU_RS04640 or OLSU_RS06840.
- ATP [cytosol] + H2O [cytosol] + Phosphatidylethanolamine (dihexadecanoyl, n-C16:0) [cytosol] => ADP [cytosol] + H+ [cytosol] + Phosphate [cytosol] + Phosphatidylethanolamine (dihexadecanoyl, n-C16:0) [periplasm]. Phosphatidylethanolamine transport via ABC system (n-C16:0, periplasm), encoded by OLSU_RS04640 or OLSU_RS06840.
- ATP [cytosol] + H2O [cytosol] + Phosphatidylethanolamine (dihexadec-9enoyl, n-C16:1) [cytosol] => ADP [cytosol] + H+ [cytosol] + Phosphate [cytosol] + Phosphatidylethanolamine (dihexadec-9enoyl, n-C16:1) [periplasm]. Phosphatidylethanolamine transport via ABC system (n-C16:1, periplasm), encoded by OLSU_RS04640 or OLSU_RS06840.
- ATP [cytosol] + H2O [cytosol] + Phosphatidylethanolamine (dioctadec-11-enoyl, n-C18:1) [cytosol] => ADP [cytosol] + H+ [cytosol] + Phosphate [cytosol] + Phosphatidylethanolamine (dioctadec-11-enoyl, n-C18:1) [periplasm]. Phosphatidylethanolamine transport via ABC system (n-C18:1, periplasm), encoded by OLSU_RS04640 or OLSU_RS06840.
- ATP [cytosol] + H2O [cytosol] + Phosphatidylglycerol (ditetradecanoyl, n-C14:0) [cytosol] => ADP [cytosol] + H+ [cytosol] + Phosphate [cytosol] + Phosphatidylglycerol (ditetradecanoyl, n-C14:0) [periplasm]. Phosphatidylglycerol transport via ABC system (n-C14:0, periplasm), encoded by OLSU_RS04640 or OLSU_RS06840.
- ATP [cytosol] + H2O [cytosol] + Phosphatidylglycerol (ditetradec-7-enoyl, n-C14:1) [cytosol] => ADP [cytosol] + H+ [cytosol] + Phosphate [cytosol] + Phosphatidylglycerol (ditetradec-7-enoyl, n-C14:1) [periplasm]. Phosphatidylglycerol transport via ABC system (n-C14:1, periplasm), encoded by OLSU_RS04640 or OLSU_RS06840.
- ATP [cytosol] + H2O [cytosol] + Phosphatidylglycerol (dihexadecanoyl, n-C16:0) [cytosol] => ADP [cytosol] + H+ [cytosol] + Phosphate [cytosol] + Phosphatidylglycerol (dihexadecanoyl, n-C16:0) [periplasm]. Phosphatidylglycerol transport via ABC system (n-C16:0, periplasm), encoded by OLSU_RS04640 or OLSU_RS06840.
- ATP [cytosol] + H2O [cytosol] + Phosphatidylglycerol (dihexadec-9-enoyl, n-C16:1) [cytosol] => ADP [cytosol] + H+ [cytosol] + Phosphate [cytosol] + Phosphatidylglycerol (dihexadec-9-enoyl, n-C16:1) [periplasm]. Phosphatidylglycerol transport via ABC system (n-C16:1, periplasm), encoded by OLSU_RS04640 or OLSU_RS06840.
- ATP [cytosol] + H2O [cytosol] + Phosphatidylglycerol (dioctadecanoyl, n-C18:0) [cytosol] => ADP [cytosol] + H+ [cytosol] + Phosphate [cytosol] + Phosphatidylglycerol (dioctadecanoyl, n-C18:0) [periplasm]. Phosphatidylglycerol transport via ABC system (n-C18:0, periplasm), encoded by OLSU_RS04640 or OLSU_RS06840.
- ATP [cytosol] + H2O [cytosol] + Phosphatidylglycerophosphate (ditetradec-7-enoyl, n-C14:1) [cytosol] => ADP [cytosol] + H+ [cytosol] + Phosphate [cytosol] + Phosphatidylglycerophosphate (ditetradec-7-enoyl, n-C14:1) [periplasm]. Phosphatidylglycerophosphate transport via ABC system (n-C14:1, periplasm), encoded by OLSU_RS04640 or OLSU_RS06840.
- ATP [cytosol] + H2O [cytosol] + Phosphatidylglycerophosphate (dihexadecanoyl, n-C16:0) [cytosol] => ADP [cytosol] + H+ [cytosol] + Phosphate [cytosol] + Phosphatidylglycerophosphate (dihexadecanoyl, n-C16:0) [periplasm]. Phosphatidylglycerophosphate transport via ABC system (n-C16:0, periplasm), encoded by OLSU_RS04640 or OLSU_RS06840.
- ATP [cytosol] + H2O [cytosol] + Phosphatidylglycerophosphate (dihexadec-9-enoyl, n-C16:1) [cytosol] => ADP [cytosol] + H+ [cytosol] + Phosphate [cytosol] + Phosphatidylglycerophosphate (dihexadec-9-enoyl, n-C16:1) [periplasm]. Phosphatidylglycerophosphate transport via ABC system (n-C16:1, periplasm), encoded by OLSU_RS04640 or OLSU_RS06840.
- H+ [periplasm] + Psicoselysine [periplasm] => H+ [cytosol] + Psicoselysine [cytosol]. Psicoselysine transport via proton symport (periplasm), encoded by OLSU_RS07055.
- ATP [cytosol] + H2O [cytosol] + D-Ribose [periplasm] => ADP [cytosol] + H+ [cytosol] + Phosphate [cytosol] + D-Ribose [cytosol]. D-ribose transport via ABC system (periplasm) (EC 3.6.3.17), encoded by OLSU_RS06260.
- ATP [cytosol] + H2O [cytosol] + Salmochelin-S4 [cytosol] => ADP [cytosol] + H+ [cytosol] + Phosphate [cytosol] + Salmochelin-S4 [periplasm]. Salmochelin S4 transport via ABC system periplasm, encoded by OLSU_RS06845.
- Phosphoenolpyruvate [cytosol] + Sucrose [periplasm] => Pyruvate [cytosol] + Sucrose 6-phosphate [cytosol]. Sucrose transport via PEP:Pyr  (periplasm), encoded by OLSU_RS02150.
- H+ [periplasm] + L-Valine [periplasm] <=> H+ [cytosol] + L-Valine [cytosol]. L-valine reversible transport via proton symport (periplasm), encoded by brnQ.
- ATP [cytosol] + H2O [cytosol] + L-Arginine [periplasm] => ADP [cytosol] + L-Arginine [cytosol] + H+ [cytosol] + Phosphate [cytosol]. L-arginine transport via ABC system (periplasm) (EC 3.6.3.21), encoded by WP_013251632.1 and WP_081439290.1.
- Agmatine [cytosol] + L-Arginine [periplasm] <=> L-Arginine [cytosol] + Agmatine [periplasm]. Arginine/agmatine antiport (periplasm), encoded by OLSU_RS08745.
- Ornithine [cytosol] + L-Arginine [periplasm] <=> L-Arginine [cytosol] + Ornithine [periplasm]. Arginine/ornithine antiporter (periplasm), encoded by WP_013251703.1.
- L-Arginine [cytosol] + H+ [periplasm] => H+ [cytosol] + L-Arginine [periplasm]. L-arginine transport out via proton antiport (cytoplasm to periplasm), no gene assigned.
- H+ [periplasm] + Arsenate [periplasm] <=> Arsenate [cytosol] + H+ [cytosol]. Arsenate reversible transport via symport (periplasm), encoded by OLSU_RS05885.
- Arsenate [cytosol] + Sodium [periplasm] => Sodium [cytosol] + Arsenate [periplasm]. Arsenate transporter via sodium antiport (periplasm), no gene assigned.
- ATP [cytosol] + Reduced glutathione [cytosol] + H2O [cytosol] => ADP [cytosol] + H+ [cytosol] + Phosphate [cytosol] + Reduced glutathione [periplasm]. Glutathione export via ABC system (cytoplasm to periplasm), no gene assigned.
- ATP [cytosol] + H2O [cytosol] + Reduced glutathione [periplasm] => ADP [cytosol] + Reduced glutathione [cytosol] + H+ [cytosol] + Phosphate [cytosol]. Reduced glutathione via ABC system (periplasm), encoded by OLSU_RS06335 and OLSU_RS06440 and OLSU_RS06455 and OLSU_RS06635.